pyruvate fermentation to acetone in an organism or community that the file does not name
Subsystem of output_orthofinder_from_UTI89 (PaulineGHG/aucomana), a genome-scale metabolic model of an organism or community that the file does not name. It holds 3 reactions and 6 genes.

1. putative electron transport protein YccM (PYRUFLAVREDUCT-RXN)
   2 an oxidized ferredoxin [iron-sulfur] cluster + pyruvate + coenzyme A <-> acetyl-CoA + CO2 + 2 a reduced ferredoxin [iron-sulfur] cluster + H+  (cytosol)
   Genes: ECIAI1_1034

2. putative acetyl-CoA:acetoacetyl-CoA transferase (ACETOACETYL-COA-TRANSFER-RXN)
   acetyl-CoA + acetoacetate <-> acetate + acetoacetyl-CoA  (cytosol)
   Genes: ECIAI1_1747

3. acetyl-CoA acetyltransferase (ACETYL-COA-ACETYLTRANSFER-RXN)
   2 acetyl-CoA <-> coenzyme A + acetoacetyl-CoA  (cytosol)
   Genes: (ECIAI1_2954 and ECIAI1_1489) or (ECIAI1_4038) or (ECIAI1_2419)